pyridoxal 5'-phosphate salvage I in Pseudomonas putida KT2440
Subsystem of RA11 (SystemsBioinformatics/pub-data), a genome-scale metabolic model of Pseudomonas putida KT2440. It holds 3 reactions and 2 genes.

reaction | equation | compartment | EC | gene rule | PMID
pyridoxal kinase | ATP + pyridoxal -> ADP + H+ + pyridoxal 5'-phosphate | system | 2.7.1.35 | PP_5357 | -
pyridoxine 5'-phosphate oxidase I;pyridoxine 5'-phosphate oxidase II;pyridoxine-5'-phosphate oxidase | oxygen + pyridoxine 5'-phosphate -> hydrogen peroxide + pyridoxal 5'-phosphate | system | 1.4.3.5 | PP_1129 | -
pyridoxiamine 5'- phosphate oxidase;pyridoxamine 5'-phosphate oxidase;pyridoxine-5'-phosphate oxidase | oxygen + pyridoxamine 5'-phosphate + H2O -> ammonium + hydrogen peroxide + pyridoxal 5'-phosphate | system | 1.4.3.5 | PP_1129 | -

Genes: PP_5357, PP_1129